LPL_RA6 (Devlin-Moyer/macaw): Tyrosine metabolism
Organism: Lactiplantibacillus plantarum WCFS1
7 reactions and 18 genes.

1. 3-fumarylpyruvate fumarylhydrolase, EC 3.7.1.5, 3.7.1.20
   H2O + 3-Fumarylpyruvate <=> Pyruvate + Fumarate  (system)
   Genes: lp_0931

2. 4-hydroxyphenylacetate,NADH:oxygen oxidoreductase (3-hydroxylating), EC 1.14.14.9
   NADH + Oxygen + H+ + 4-Hydroxyphenylacetate <=> H2O + NAD+ + 3,4-Dihydroxyphenylacetate  (system)
   Genes: lp_0070

3. 3-Hydroxyphenylacetate,NADH:oxygen oxidoreductase (3-hydroxylating), EC 1.14.14.9
   NADH + Oxygen + H+ + 3-Hydroxyphenylacetate => H2O + NAD+ + 3,4-Dihydroxyphenylacetate  (system)
   Genes: lp_0070

4. rxn02883, EC 4.2.1.-
   H2O + 2-Oxohept-3-enedioate <=> 2,4-Dihydroxyhept-2-enedioate  (system)
   Genes: lp_3666

5. 4-Hydroxyphenylethanol:NAD+ oxidoreductase, EC 1.1.1.90
   NADH + H+ + 4-Hydroxyphenylacetaldehyde => NAD+ + 4-Hydroxyphenylethanol  (system)
   Genes: lp_3054

6. 3,4-dihydroxyphenylethyleneglycol:NAD+ oxidoreductase, EC 1.1.1.1
   NAD+ + 3,4-Dihydroxyphenylethyleneglycol <=> NADH + H+ + 3,4-Dihydroxymandelaldehyde  (system)
   Genes: lp_0082 or lp_1939 or lp_0111 or lp_2677 or lp_2346 or lp_1521 or lp_3145 or lp_3069 or lp_3614 or lp_0190 or lp_1660 or lp_3051 or lp_3662 or lp_0329

7. 2,4-dihydroxyhept-2-enedioate hydro-lyase, EC 4.2.1.-
   H2O + 2-Hydroxyhepta-2,4-dienedioate => 2,4-Dihydroxyhept-2-enedioate  (system)
   Genes: lp_3666